ccme_p (ZOROLOLO/Chroococcidiopsis_GEM): mupirocin biosynthesis
Organism: an organism or community that the file does not name
3 reactions and 9 genes.

1. Malonyl-CoA:[acyl-carrier-protein] S-malonyltransferase, EC 2.3.1.85, 2.3.1.86
   Malonyl-CoA + ACP → CoA + Malonyl-acyl-carrierprotein-  (cytosol)
   Genes: NZ_CP083761_1_2234 or NZ_CP083761_1_2260 or NZ_CP083761_1_3134 or NZ_CP083761_1_3135 or NZ_CP083761_1_4432 or NZ_CP083761_1_5164 or NZ_CP083761_1_5400 or NZ_CP083762_1_683

2. malonyl-[acyl-carrier-protein] carboxy-lyase, EC 2.3.1.-, 2.3.1.41, 4.1.1.-
   H+ + Malonyl-acyl-carrierprotein- → CO2 + Acetyl-ACP  (cytosol)

3. dTDP-4-amino-4,6-dideoxy-D-glucose acetyltransferase, EC 2.3.1.39
   Acetyl-CoA + dTDP-4-amino-4,6-dideoxy-D-galactose → H+ + CoA + dTDP-4-acetamido-4,6-dideoxy-D-galactose  (cytosol)
   Genes: NZ_CP083761_1_309 or NZ_CP083761_1_5164